# Cardiolipin Biosynthesis CL(a-13:0/i-12:0/i-20:0/i-13:0)[rac] (SMP0375740)

Organism: Homo sapiens
Category: Metabolite Pathway / Metabolic

## Description
Cardiolipin (CL) is an important component of the inner mitochondrial membrane where it constitutes about 20% of the total lipid composition. It is essential for the optimal function of numerous enzymes that are involved in mitochondrial energy metabolism (Wikipedia). Cardiolipin biosynthesis occurs mainly in the mitochondria, but there also exists an alternative synthesis route for CDP-diacylglycerol that takes place in the endoplasmic reticulum. This second route may supplement this pathway. All membrane-localized enzymes are coloured dark green in the image. First, dihydroxyacetone phosphate (or glycerone phosphate) from glycolysis is used by the cytosolic enzyme glycerol-3-phosphate dehydrogenase [NAD(+)] to synthesize sn-glycerol 3-phosphate. Second, the mitochondrial outer membrane enzyme glycerol-3-phosphate acyltransferase esterifies an acyl-group to the sn-1 position of sn-glycerol 3-phosphate to form 1-acyl-sn-glycerol 3-phosphate (lysophosphatidic acid or LPA). Third, the enzyme 1-acyl-sn-glycerol-3-phosphate acyltransferase converts LPA into phosphatidic acid (PA or 1,2-diacyl-sn-glycerol 3-phosphate) by esterifying an acyl-group to the sn-2 position of the glycerol backbone. PA is then transferred to the inner mitochondrial membrane to continue cardiolipin synthesis. Fourth, magnesium-dependent phosphatidate cytidylyltransferase catalyzes the conversion of PA into CDP-diacylglycerol. Fifth, CDP-diacylglycerol--glycerol-3-phosphate 3-phosphatidyltransferase synthesizes phosphatidylglycerophosphate (PGP). Sixth, phosphatidylglycerophosphatase and protein-tyrosine phosphatase dephosphorylates PGP to form phosphatidylglycerol (PG). Last, cardiolipin synthase catalyzes the synthesis of cardiolipin by transferring a phosphatidyl group from a second CDP-diacylglycerol to PG. It requires a divalent metal cation cofactor.

## Proteins
Glycerol-3-phosphate dehydrogenase [NAD(+)], cytoplasmic (GPD1, P21695); 1-Acyl-sn-glycerol-3-phosphate acyltransferase epsilon (AGPAT5, Q9NUQ2); Phosphatidate cytidylyltransferase 2 (CDS2, O95674); CDP-diacylglycerol--glycerol-3-phosphate 3-phosphatidyltransferase, mitochondrial (PGS1, Q32NB8); Phosphatidylglycerophosphatase and protein-tyrosine phosphatase 1 (PTPMT1, Q8WUK0); Cardiolipin synthase (CRLS1, Q9UJA2); Glycerol-3-phosphate acyltransferase

## Genes in the diagram
GPAM

## Metabolites
Anteisotridecanoyl-CoA; CDP-DG(a-13:0/i-12:0); CDP-DG(i-20:0/i-13:0); Coenzyme A; Cytidine monophosphate; Cytidine triphosphate; Dihydroxyacetone phosphate; Glycerol 3-phosphate; Hydrogen Ion; Isododecanoyl-CoA; LysoPA(a-13:0/0:0); NAD; NADH; PA(a-13:0/i-12:0); PG(16:0/16:0); PGP(a-13:0/i-12:0); Phosphate; Pyrophosphate; Water

## Reactions among these elements
1. Dihydroxyacetone phosphate + NADH => Glycerol 3-phosphate + NAD; catalyst: Glycerol-3-phosphate dehydrogenase [NAD(+)], cytoplasmic (GPD1)
2. Anteisotridecanoyl-CoA + Glycerol 3-phosphate => Coenzyme A + LysoPA(a-13:0/0:0); catalyst: Glycerol-3-phosphate acyltransferase (GPAM)
3. LysoPA(a-13:0/0:0) + Isododecanoyl-CoA => PA(a-13:0/i-12:0) + Coenzyme A; catalyst: 1-Acyl-sn-glycerol-3-phosphate acyltransferase epsilon (AGPAT5)
4. Cytidine triphosphate + PA(a-13:0/i-12:0) => Pyrophosphate + CDP-DG(a-13:0/i-12:0); catalyst: Phosphatidate cytidylyltransferase 2 (CDS2)
5. CDP-DG(a-13:0/i-12:0) + Glycerol 3-phosphate => PGP(a-13:0/i-12:0) + Cytidine monophosphate; catalyst: CDP-diacylglycerol--glycerol-3-phosphate 3-phosphatidyltransferase, mitochondrial (PGS1)

## References
PMID 16678169, PMID 21173190, PMID 22409430, PMID 18238778, PMID 16460752, PMID 24549054, PMID 7772607, PMID 14702039, PMID 17974005